Methane metabolism in Streptococcus suis SC070731
Subsystem of Path2Models BMID000000142208, a genome-scale metabolic model of Streptococcus suis SC070731. It holds 17 reactions and 23 genes.
The model assigns no subsystems; reactions are grouped by the KEGG pathway of their KEGG reaction, so a group may be only a fragment of its pathway. Arrows are two-way because the pipeline did not curate directions.

reaction | equation | compartment | EC | gene rule | PMID
D-fructose-1,6-bisphosphate D-glyceraldehyde-3-phosphate-lyase (glycerone-phosphate-forming) | D-fructofuranose 1,6-bisphosphate(4-) <-> D-glyceraldehyde 3-phosphate + glycerone phosphate | intracellular | 4.1.2.13 | NJAUSS_0319 | -
ATP:glycerone phosphotransferase | H(+) + ADP + glycerone phosphate <-> ATP + glycerone | intracellular | 2.7.1.29 | NJAUSS_1800 or NJAUSS_1802 or NJAUSS_1803 | -
ATP:D-fructose-6-phosphate 1-phosphotransferase | H(+) + D-fructofuranose 1,6-bisphosphate(4-) + ADP <-> ATP + beta-D-fructofuranose 6-phosphate(2-) | intracellular | 2.7.1.11 | NJAUSS_0511 | -
D-Fructose-1,6-bisphosphate 1-phosphohydrolase | H2O + D-fructofuranose 1,6-bisphosphate(4-) <-> beta-D-fructofuranose 6-phosphate(2-) + phosphate | intracellular | 3.1.3.11 | NJAUSS_0511 | -
3-Phosphoserine:2-oxoglutarate aminotransferase | 2-oxoglutarate + O-phospho-L-serine <-> 3-phospho-hydroxypyruvate + L-glutamate | intracellular | 2.6.1.52 | NJAUSS_0724 | -
3-Phospho-D-glycerate:NAD+ 2-oxidoreductase | H(+) + NADH(2-) + 3-phospho-hydroxypyruvate <-> 3-phospho-D-glycerate + NAD(+) | intracellular | 1.1.1.95 | NJAUSS_0726 | -
2-Phospho-D-glycerate 2,3-phosphomutase | 3-phospho-D-glycerate <-> 2-phospho-D-glycerate | intracellular | 5.4.2.1, 5.4.2.4 | NJAUSS_0285 or NJAUSS_0488 or NJAUSS_1516 | -
2-phospho-D-glycerate hydro-lyase (phosphoenolpyruvate-forming) | H2O + phosphoenolpyruvate <-> 2-phospho-D-glycerate | intracellular | 4.2.1.11 | NJAUSS_1390 | -
O-phospho-L-serine phosphohydrolase | H2O + O-phospho-L-serine <-> L-serine + phosphate | intracellular | 3.1.3.2, 3.1.3.26, 3.1.3.3, 3.1.3.8 | NJAUSS_1395 | -
5,10-Methylenetetrahydrofolate:glycine hydroxymethyltransferase | (6R)-5,10-methylenetetrahydrofolate + H2O + glycine <-> L-serine + (6S)-5,6,7,8-tetrahydrofolate | intracellular | 2.1.2.1 | NJAUSS_0888 | -
5,10-methylenetetrahydromethanopterin:glycine hydroxymethyltransferase | H2O + glycine + 5,10-methylenetetrahydromethanopterin(3-) <-> L-serine + 5,6,7,8-tetrahydromethanopterin(3-) | intracellular | 2.1.2.-, 2.1.2.1 | NJAUSS_0888 | -
L-Serine:glyoxylate aminotransferase | L-serine + glyoxylate <-> glycine + 3-hydroxypyruvate | intracellular | 2.6.1.45 | NJAUSS_0888 | -
acetyl-CoA:phosphate acetyltransferase | CoA + acetyl phosphate(2-) <-> acetyl-CoA(4-) + phosphate | intracellular | 2.3.1.8 | NJAUSS_0989 | -
pyruvate:ferredoxin 2-oxidoreductase (CoA-acetylating) | H(+) + CO(2) + reduced ferredoxin + acetyl-CoA(4-) <-> CoA + oxidized ferredoxin + pyruvate | intracellular | 1.2.7.-, 1.2.7.1 | NJAUSS_0206 or NJAUSS_0766 or NJAUSS_1693 or NJAUSS_1694 or NJAUSS_1695 or NJAUSS_1696 | -
ATP:pyruvate,water phosphotransferase | H2O + pyruvate + ATP <-> 2 H(+) + AMP + phosphoenolpyruvate + phosphate | intracellular | 2.7.9.2 | NJAUSS_0512 | -
phosphate:oxaloacetate carboxy-lyase (adding phosphate;phosphoenolpyruvate-forming) | H(+) + oxaloacetate + phosphate <-> CO(2) + H2O + phosphoenolpyruvate | intracellular | 4.1.1.31 | NJAUSS_0496 | -
ATP:acetate phosphotransferase | acetyl phosphate(2-) + ADP <-> acetate + ATP | intracellular | 2.7.2.1, 2.7.2.15 | NJAUSS_0153 | -

Genes: NJAUSS_0319, NJAUSS_1390, NJAUSS_0285, NJAUSS_0488, NJAUSS_1516, NJAUSS_0511, NJAUSS_0726, NJAUSS_0724, NJAUSS_1395, NJAUSS_0888, NJAUSS_0989, NJAUSS_0153, NJAUSS_1800, NJAUSS_1802, NJAUSS_1803, NJAUSS_0496, NJAUSS_0206, NJAUSS_0766, NJAUSS_1693, NJAUSS_1694, NJAUSS_1695, NJAUSS_1696, NJAUSS_0512